SRR22360818_bin.16 (ParkinsonLab/Chicken_microbiome): L-proline biosynthesis I
Organism: an organism or community that the file does not name
6 reactions and 2 genes.

1. ATP:L-glutamate 5-phosphotransferase, EC 2.7.2.11
   ATP + L-Glutamate <-> ADP + L-Glutamyl 5-phosphate  (cytosol)
   Genes: k141_15804_19881_20639

2. trans-4-Hydroxy-L-proline:NAD+ 5-oxidoreductase, EC 1.5.1.2
   NAD + trans-4-Hydroxy-L-proline -> 2 H+ + NADH + 3-Hydroxy-L-1-pyrroline-5-carboxylate  (cytosol)
   Genes: k141_15804_19059_19841

3. trans-4-Hydroxy-L-proline:NADP+ 5-oxidoreductase, EC 1.5.1.2
   NADP + trans-4-Hydroxy-L-proline -> 2 H+ + NADPH + 3-Hydroxy-L-1-pyrroline-5-carboxylate  (cytosol)
   Genes: k141_15804_19059_19841

4. L-Proline:NAD+ 5-oxidoreductase, EC 1.5.1.2
   2 H+ + NADH + 1-Pyrroline-5-carboxylate -> NAD + L-Proline  (cytosol)
   Genes: k141_15804_19059_19841

5. proline oxidase, EC 1.5.1.2
   L-Proline + Ubiquinone-8 -> H+ + 1-Pyrroline-5-carboxylate + Ubiquinol-8  (cytosol)
   Genes: k141_15804_19059_19841

6. L-Proline:NADP+ 5-oxidoreductase, EC 1.5.1.2
   2 H+ + NADPH + 1-Pyrroline-5-carboxylate -> NADP + L-Proline  (cytosol)
   Genes: k141_15804_19059_19841